Organism: Lautropia mirabilis ATCC 51599
Category: Metabolite Pathway / Metabolic
Propagated by homology from SMP0001771

## Description
Phospholipids are membrane components in E. coli. The major phospholipids of E. coli are phosphatidylethanolamine, phosphatidylglycerol, and cardiolipin. All phospholipids contain sn-glycerol-3-phosphate esterified with fatty acids at the sn-1 and sn-2 positions. The reaction starts from a glycerone phosphate (dihydroxyacetone phosphate) produced in glycolysis. The glycerone phosphate is transformed into an sn-glycerol 3-phosphate (glycerol 3 phosphate) by NADPH-driven glycerol-3-phosphate dehydrogenase. sn-Glycerol 3-phosphate is transformed to a 1-acyl-sn-glycerol 3-phosphate (lysophosphatidic acid). This can be achieved by an sn-glycerol-3-phosphate acyltransferase that interacts either with a long-chain acyl-CoA or with an acyl-[acp]. The 1-acyl-sn-glycerol 3-phosphate is transformed into a 1,2-diacyl-sn-glycerol 3-phosphate (phosphatidic acid) through a 1-acylglycerol-3-phosphate O-acyltransferase. This compound is then converted into a CPD-diacylglycerol through a CTP phosphatidate cytididyltransferase. CPD-diacylglycerol can be transformed either into an L-1-phosphatidylserine or an L-1-phosphatidylglycerol-phosphate through a phosphatidylserine synthase or a phosphatidylglycerophosphate synthase, respectively. The L-1-phosphatidylserine transforms into L-1-phosphatidylethanolamine through a phosphatidylserine decarboxylase. On the other hand, L-1-phosphatidylglycerol-phosphate gets transformed into an L-1-phosphatidyl-glycerol through a phosphatidylglycerophosphatase. These 2 products combine to produce a cardiolipin and an ethanolamine. The L-1 phosphatidyl-glycerol can also interact with cardiolipin synthase resulting in a glycerol and a cardiolipin.

Pathway: Phospholipid Biosynthesis CL(10:0/18:1(9Z)/10:0/18:1(9Z)) (SMP0560163)